Ubiquinone and other terpenoid-quinone biosynthesis in Escherichia coli O157 H7 str LSU 61
Subsystem of AGORA2 Escherichia coli O157 H7 str LSU 61, a genome-scale metabolic model of Escherichia coli O157 H7 str LSU 61, version 2.01. It holds 27 reactions and 17 genes.

- 2-Octaprenyl-3-methyl-6-methoxy-1,4-benzoquinone + NADPH + O2 -> H2O + NADP+ + 2-Octaprenyl-3-methyl-5-hydroxy-6-methoxy-1,4-benzoquinone in the cytosol. oxidoreductase (EC 1.14.13.-), encoded by 926032.3.3858_16.peg.
- S-Adenosyl-L-methionine + 2-Octaprenyl-3-methyl-5-hydroxy-6-methoxy-1,4-benzoquinone <-> S-Adenosyl-L-homocysteine + Ubiquinone-8 in the cytosol. 3-demethylubiquinone-9 3-o-methyltransferase (EC 2.1.1.64), encoded by 926032.3.959_11.peg or 926032.3.959_11.peg.
- S-Adenosyl-L-homocysteine + Menaquinol 7 + NADP+ -> 2-Demethylmenaquinone 7 + S-Adenosyl-L-methionine + NADPH in the cytosol. S-adenosylmethione,2-demthylmenaquinone methyltransferase (menaquinone 7), no gene assigned.
- 2-Demethylmenaquinone 7 + CO2 + NADH + Diphosphate -> 1,4-Dihydroxy-2-naphthoate + all-trans-Heptaprenyl diphosphate + NAD+ in the cytosol. 1,4-dihydroxy-2-naphthoate polyprenyltransferase (EC 2.5.1.74), no gene assigned.
- 1,4-Dihydroxy-2-naphthoate + all-trans-Octaprenyl diphosphate -> 2-Demethylmenaquinone 8 + CO2 + H+ + Diphosphate in the cytosol. 1,4-dihydroxy-2-naphthoate octaprenyltransferase, encoded by 926032.3.2818.peg.
- 2-Demethylmenaquinone 8 + S-Adenosyl-L-methionine <-> S-Adenosyl-L-homocysteine + H+ + Menaquinone 8 in the cytosol. S-adenosylmethione:2-demthylmenaquinone methyltransferase (menaquinone 8), encoded by 926032.3.2710.peg.
- 1,4-Dihydroxy-2-naphthoate + H+ + all-trans-Octaprenyl diphosphate -> 2-Demethylmenaquinol 8 + CO2 + Diphosphate in the cytosol. 1,4-dihydroxy-2-naphthoate octaprenyltransferase (EC 2.5.1.74), no gene assigned.
- 2-Demethylmenaquinol 8 + S-Adenosyl-L-methionine -> S-Adenosyl-L-homocysteine + H+ + Menaquinol 8 in the cytosol. S-adenosylmethione:2-demthylmenaquinole methyltransferase (menaquinone 8) (EC 2.1.1.163), no gene assigned.
- 2-Octaprenyl-3-methyl-5-hydroxy-6-methoxy-1,4-benzoquinol + S-Adenosyl-L-methionine -> S-Adenosyl-L-homocysteine + H+ + Ubiquinol-8 in the cytosol. 3-Dimethylubiquinonol 3-methyltransferase (EC 2.1.1.64), no gene assigned.
- 2-Octaprenyl-6-hydroxyphenol + S-Adenosyl-L-methionine -> 2-Octaprenyl-6-methoxyphenol + S-Adenosyl-L-homocysteine + H+ in the cytosol. 2-octaprenyl-6-hydroxyphenol methylase (EC 2.1.1.222, 2.1.1.64), encoded by 926032.3.959_11.peg or 926032.3.959_11.peg.
- 2-Octaprenyl-6-methoxyphenol + O2 -> 2-Octaprenyl-6-methoxy-1,4-benzoquinone + H2O in the cytosol. 2-octaprenyl-6-methoxyphenol hydroxylase (EC 1.14.13.-), encoded by 926032.3.1649.peg.
- 2-Octaprenyl-6-methoxyphenol + 2 ATP + 3 H2O + NAD+ -> 2-Octaprenyl-6-methoxy-1,4-benzoquinol + 2 ADP + 3 H+ + NADH + 2 phosphate in the cytosol. 2-octaprenyl-6-methoxyphenol hydroxylase (anaerobic) (EC 1.14.13.-), no gene assigned.
- 2-Octaprenyl-6-methoxy-1,4-benzoquinol + S-Adenosyl-L-methionine -> 2-Octaprenyl-3-methyl-6-methoxy- 1,4-benzoquinol + S-Adenosyl-L-homocysteine + H+ in the cytosol. 2-Octaprenyl-6-methoxy-benzoquinol methylase (EC 2.1.1.201), no gene assigned.
- 2-Octaprenyl-3-methyl-6-methoxy- 1,4-benzoquinol + 2 ATP + 3 H2O + NAD+ -> 2-Octaprenyl-3-methyl-5-hydroxy-6-methoxy-1,4-benzoquinol + 2 ADP + 3 H+ + NADH + 2 phosphate in the cytosol. 2-Octaprenyl-3-methyl-6-methoxy-1,4-benzoquinol hydroxylase (anaerobic) (EC 1.14.13.-), no gene assigned.
- chorismate -> 4-hydroxybenzoate + Pyruvate in the cytosol. Chorismate pyruvate lyase (EC 4.1.3.40), encoded by 926032.3.2932_1.peg.
- 4-hydroxybenzoate + all-trans-Octaprenyl diphosphate -> 3-Octaprenyl-4-hydroxybenzoate + Diphosphate in the cytosol. Hydroxybenzoate octaprenyltransferase (EC 2.5.1.39), encoded by 926032.3.2933_4.peg.
- 3-Octaprenyl-4-hydroxybenzoate + H+ -> 2-Octaprenylphenol + CO2 in the cytosol. Octaprenyl-hydroxybenzoate decarboxylase (EC 4.1.1.-), encoded by 926032.3.2718_6.peg.
- 2-Octaprenylphenol + 2 ATP + 3 H2O + NAD+ -> 2-Octaprenyl-6-hydroxyphenol + 2 ADP + 3 H+ + NADH + 2 phosphate in the cytosol. 2-Octaprenylphenol hydroxylase (anaerobic), no gene assigned.
- 2-Oxoglutarate + H+ + Isochorismate <-> 2-Succinyl-6-hydroxy-2,4-cyclohexadiene-1-carboxylate + CO2 + Pyruvate in the cytosol. 2 succinyl 6 hydroxy 2 4 cyclohexadiene 1 carboxylate synthase (EC 4.2.99.20, 2.2.1.9), no gene assigned.
- 2-Succinyl-6-hydroxy-2,4-cyclohexadiene-1-carboxylate -> H2O + o-Succinylbenzoate in the cytosol. O-succinylbenzoate-CoA synthase (EC 4.2.1.-), encoded by 926032.3.992.peg.
- ATP + CoA + o-Succinylbenzoate -> AMP + Diphosphate + O-Succinylbenzoyl-CoA in the cytosol. o-succinylbenzoate-CoA ligase (EC 6.2.1.26), encoded by 926032.3.991.peg.
- H+ + O-Succinylbenzoyl-CoA -> 1,4-Dihydroxy-2-naphthoyl-CoA + H2O in the cytosol. 1,4-dihydroxy-2-naphthoyl-CoA synthase, encoded by ECOSU61_RS18840.
- 1,4-Dihydroxy-2-naphthoyl-CoA + H2O -> CoA + 1,4-Dihydroxy-2-naphthoate + H+ in the cytosol. 1,4-dihydroxy-2-naphthoyl-CoA hydrolase, encoded by 926032.3.312.peg.
- O-Succinylbenzoyl-CoA -> CoA + 1,4-Dihydroxy-2-naphthoate in the cytosol. naphthoate synthase (EC 4.1.3.36), encoded by 926032.3.993.peg.
- chorismate <-> Isochorismate in the cytosol. isochorismate synthase (EC 5.4.99.6), encoded by 926032.3.996.peg or 926032.3.3784.peg.
- 2-Oxoglutarate + H+ + Isochorismate -> 2-Succinyl-5-enolpyruvyl-6-hydroxy-3-cyclohexene-1-carboxylate + CO2 in the cytosol. 2-succinyl-5-enolpyruvyl-6-hydroxy-3-cyclohexene-1-carboxylic-acid synthase (EC 2.2.1.9), encoded by 926032.3.995.peg.
- 2-Succinyl-5-enolpyruvyl-6-hydroxy-3-cyclohexene-1-carboxylate -> 2-Succinyl-6-hydroxy-2,4-cyclohexadiene-1-carboxylate + Pyruvate in the cytosol. 2-succinyl-6-hydroxy-2,4-cyclohexadiene-1-carboxylate synthase (EC 4.2.99.20), encoded by 926032.3.994.peg.